output (mishakula-group/BioEMMA_article): seleno-amino acid biosynthesis (plants)
Organism: an organism or community that the file does not name
15 reactions and 7 genes.

1. acetyl-CoA:L-serine O-acetyltransferase (rxn00423_c0), EC 2.3.1.30
   Acetyl-CoA + L-Serine → CoA + O-Acetyl-L-serine  (cytosol)
   Genes: GJPNBCKF_02174

2. O3-acetyl-L-serine:hydrogen-sulfide 2-amino-2-carboxyethyltransferase (rxn00649_c0), EC 2.5.1.47
   O-Acetyl-L-serine + H2S → Acetate + L-Cysteine  (cytosol)
   Genes: GJPNBCKF_01130 or GJPNBCKF_01137

3. O3-Acetyl-L-serine acetate-lyase (adding hydrogen sulfide) (rxn02246_c0), EC 2.5.1.47
   O-Acetyl-L-serine + H2S2O3 ⇌ H+ + Acetate + S-sulfocysteine  (cytosol)
   Genes: GJPNBCKF_01130 or GJPNBCKF_01137

4. cysteine synthase (Selenide) (rxn09886_c0), EC 2.5.1.47
   O-Acetyl-L-serine + Selenide ⇌ H+ + Acetate + L-Selenocysteine  (cytosol)
   Genes: GJPNBCKF_01130 or GJPNBCKF_01137

5. L-Cysteine hydrogen-sulfide-lyase (deaminating; pyruvate-forming) (rxn00566_c0), EC 4.4.1.13, 4.4.1.6, 4.4.1.8
   H2O + L-Cysteine → H+ + Pyruvate + NH3 + H2S  (cytosol)
   Genes: GJPNBCKF_03240 or GJPNBCKF_03516

6. L-Cystine L-Cysteine-lyase (deaminating) (rxn01735_c0), EC 4.4.1.13, 4.4.1.6, 4.4.1.8
   H2O + L-Cystine ⇌ Pyruvate + NH3 + Thiocysteine  (cytosol)
   Genes: GJPNBCKF_03240 or GJPNBCKF_03516

7. O3-Acetyl-L-serine acetate-lyase (adding hydrogen sulfide) (rxn02571_c0), EC 2.5.1.47
   O-Acetyl-L-serine + Selenide → H+ + Acetate + Selenocysteine  (cytosol)
   Genes: GJPNBCKF_01130 or GJPNBCKF_01137

8. O3-acetyl-L-serine:thiosulfate 2-amino-2-carboxyethyltransferase (reducing, L-cysteine-forming) (rxn05733_c0), EC 2.5.1.47
   O-Acetyl-L-serine + H2S2O3 + trdrd → H+ + Acetate + L-Cysteine + Sulfite + trdox  (cytosol)
   Genes: GJPNBCKF_01130 or GJPNBCKF_01137 or GJPNBCKF_03240

9. Cystathionine L-homocysteine-lyase (deaminating) (rxn00950_c0), EC 4.4.1.13, 4.4.1.6, 4.4.1.8
   H2O + Cystathionine → Pyruvate + NH3 + Homocysteine  (cytosol)
   Genes: GJPNBCKF_03240 or GJPNBCKF_03516

10. 5-Methyltetrahydropteroyltri-L-glutamate:L-homocysteine S-methyltransferase (rxn03052_c0), EC 2.1.1.14
   Homocysteine + 5-Methyltetrahydropteroyltri-L-glutamate → L-Methionine + Tetrahydropteroyltri-L-glutamate  (cytosol)
   Genes: GJPNBCKF_03109

11. 5-methyltetrahydropteroyltri-L-glutamate:L-selenohomocysteine Se-methyltransferase (rxn16206_c0), EC 2.1.1.14
   5-Methyltetrahydropteroyltri-L-glutamate + Selenohomocysteine ⇌ Tetrahydropteroyltri-L-glutamate + Selenomethionine  (cytosol)
   Genes: GJPNBCKF_01705 or GJPNBCKF_03109

12. Selenocystathionine L-homocysteine-lyase (deaminating) (rxn03379_c0), EC 4.4.1.13, 4.4.1.6, 4.4.1.8
   H2O + Selenocystathionine → Pyruvate + NH3 + Selenohomocysteine  (cytosol)
   Genes: GJPNBCKF_03240 or GJPNBCKF_03516

13. S-Alkyl-L-cysteine alkylthiol-lyase (deaminating) (rxn06282_c0), EC 4.4.1.13, 4.4.1.6, 4.4.1.8
   H2O + H+ + S-Alkyl-L-cysteine → Pyruvate + NH3 + Alkyl thiol  (cytosol)
   Genes: GJPNBCKF_03240 or GJPNBCKF_03516

14. RS-CH2-CH(NH3+)COO- thiol-lyase (deaminating) (rxn06404_c0), EC 4.4.1.13, 4.4.1.6, 4.4.1.8
   H2O + H+ + S-Aryl-L-cysteine → Pyruvate + NH3 + RSH  (cytosol)
   Genes: GJPNBCKF_03240 or GJPNBCKF_03516

15. L-cystathionine L-homocysteine-lyase (deaminating; pyruvate-forming) (rxn15166_c0), EC 4.4.1.13, 4.4.1.6, 4.4.1.8
   H2O + (2R)-2-azaniumyl-4-{[(2R)-2-azaniumyl-2-carboxylatoethyl]sulfanyl}butanoate → Pyruvate + NH3 + Homocysteine  (cytosol)
   Genes: GJPNBCKF_03240 or GJPNBCKF_03516